One subsystem of SRR9275362.asm1 (Gibbons-Lab/2021_microbiome_course_data), a genome-scale metabolic model of an organism or community that the file does not name: 6 reactions and 4 genes.
The model file names no subsystems; reactions are grouped by the subsystem or pathway that their identifiers have in BiGG, VMH, KEGG or MetaCyc, so a group may be only a fragment of its pathway.

- Cellobiose [extracellular space] + H+ [extracellular space] => Cellobiose [cytosol] + H+ [cytosol]. CELBt2, encoded by k141_22_11.
- Beta D-Galactose [extracellular space] + H+ [extracellular space] => Beta D-Galactose [cytosol] + H+ [cytosol]. GALt2_3, encoded by k141_22_11.
- Alpha D-glucose [extracellular space] + H+ [extracellular space] => Alpha D-glucose [cytosol] + H+ [cytosol]. GLCAt2, encoded by k141_22_11.
- H+ [extracellular space] + Sodium [extracellular space] => H+ [cytosol] + Sodium [cytosol]. NAt6, encoded by k141_17_144.
- H+ [extracellular space] + D-Sorbitol [extracellular space] => H+ [cytosol] + D-Sorbitol [cytosol]. D sorbitol transport in via proton symport, encoded by k141_22_11 or k141_22_20. MetaNetX MNXR104291.
- Uracil [extracellular space] + Xanthine [extracellular space] => Uracil [cytosol] + Xanthine [cytosol]. XANt3, encoded by k141_11_105.

Subsystem: Secondary transporters